Lactobacillus parafarraginis DSM 18390 = JCM 14109 (Tjmoutinho/Lactobacillus): Pyrimidine metabolism
Organism: Lentilactobacillus parafarraginis DSM 18390 = JCM 14109
38 reactions and 38 genes.
The model file names no subsystems; reactions are grouped by the subsystem or pathway that their identifiers have in BiGG, VMH, KEGG or MetaCyc, so a group may be only a fragment of its pathway.

1. ATP:CMP phosphotransferase (rxn00364_c), EC 2.7.4.14, 2.7.4.25
   ATP + CMP + H+ ⇌ ADP + CDP  (cytosol)
   Genes: 1423786_._4_._peg_._1360

2. 2'-Deoxycytidine diphosphate:oxidized-thioredoxin 2'-oxidoreductase (rxn06076_c), EC 1.17.4.1
   CDP + trdrd → H2O + dCDP + trdox  (cytosol)
   Genes: 1423786_._4_._peg_._2059 and 1423786_._4_._peg_._2060 and 1423786_._4_._peg_._2648

3. ATP:dCMP phosphotransferase (rxn01219_c), EC 2.7.4.14, 2.7.4.25
   ATP + H+ + dCMP ⇌ ADP + dCDP  (cytosol)
   Genes: 1423786_._4_._peg_._1360

4. NADPH:oxidized-thioredoxin oxidoreductase (rxn05289_c), EC 1.6.4.5, 1.8.1.9
   NADPH + H+ + trdox ⇌ NADP + trdrd  (cytosol)
   Genes: 1423786_._4_._peg_._1103 or 1423786_._4_._peg_._1260 or 1423786_._4_._peg_._2855

5. 2'-Deoxyuridine 5'-triphosphate:oxydized-thioredoxin 2'-oxidoreductase (rxn05235_c), EC 1.17.4.2
   CTP + trdrd → H2O + dCTP + trdox  (cytosol)
   Genes: 1423786_._4_._peg_._2422

6. 2'-Deoxyuridine 5'-triphosphate:oxydized-thioredoxin 2'-oxidoreductase (rxn05236_c), EC 1.17.4.2
   UTP + trdrd → H2O + dUTP + trdox  (cytosol)
   Genes: 1423786_._4_._peg_._2422

7. dUTP nucleotidohydrolase (rxn01519_c), EC 3.6.1.19, 3.6.1.23
   H2O + dUTP → PPi + 2 H+ + dUMP  (cytosol)
   Genes: 1423786_._4_._peg_._2204 or 1423786_._4_._peg_._368

8. ATP:deoxyuridine 5'-phosphotransferase (rxn01518_c), EC 2.7.1.21
   ATP + Deoxyuridine ⇌ ADP + H+ + dUMP  (cytosol)
   Genes: 1423786_._4_._peg_._1669

9. ATP:dUMP phosphotransferase (rxn01517_c), EC 2.7.4.4, 2.7.4.9
   ATP + H+ + dUMP ⇌ ADP + dUDP  (cytosol)
   Genes: 1423786_._4_._peg_._3070

10. 5,10-Methylenetetrahydrofolate:dUMP C-methyltransferase (rxn01520_c), EC 2.1.1.45
   5-10-Methylenetetrahydrofolate + dUMP → dTMP + Dihydrofolate  (cytosol)
   Genes: 1423786_._4_._peg_._1350

11. ATP:thymidine 5'-phosphotransferase (rxn01143_c), EC 2.7.1.21
   ATP + Thymidine ⇌ ADP + H+ + dTMP  (cytosol)
   Genes: 1423786_._4_._peg_._1669

12. ATP:dTMP phosphotransferase (rxn01513_c), EC 2.7.4.12, 2.7.4.13, 2.7.4.9
   ATP + H+ + dTMP ⇌ ADP + dTDP  (cytosol)
   Genes: 1423786_._4_._peg_._2068

13. 2'-Deoxyuridine 5'-diphosphate:oxidized-thioredoxin 2'-oxidoreductase (rxn06075_c), EC 1.17.4.1
   UDP + trdrd → H2O + dUDP + trdox  (cytosol)
   Genes: 1423786_._4_._peg_._2059 and 1423786_._4_._peg_._2060 and 1423786_._4_._peg_._2648

14. Cytosine aminohydrolase (rxn00717_c), EC 3.5.4.1
   H2O + H+ + Cytosine → NH3 + Uracil  (cytosol)
   Genes: 1423786_._4_._peg_._580

15. uracil hydro-lyase (adding D-ribose 5-phosphate;pseudouridine-5'-phosphate-forming) (rxn00776_c), EC 3.2.-.-, 4.2.1.70
   Uracil + ribose-5-phosphate → H2O + Pseudouridine 5'-phosphate  (cytosol)
   Genes: (1423786_._4_._peg_._2134 or 1423786_._4_._peg_._2357 or 1423786_._4_._peg_._705) and 1423786_._4_._peg_._1594

16. UMP:diphosphate phospho-alpha-D-ribosyltransferase (rxn00711_c), EC 2.4.2.9
   Uracil + PRPP → PPi + H+ + UMP  (cytosol)
   Genes: 1423786_._4_._peg_._1664 and 1423786_._4_._peg_._2358

17. GTP:uridine 5'-phosphotransferase (rxn00713_c), EC 2.7.1.48
   GTP + Uridine ⇌ GDP + H+ + UMP  (cytosol)
   Genes: 1423786_._4_._peg_._1183

18. ATP:UMP phosphotransferase (rxn00119_c), EC 2.7.4.14, 2.7.4.22, 2.7.4.4
   ATP + H+ + UMP ⇌ ADP + UDP  (cytosol)
   Genes: 1423786_._4_._peg_._78 or 1423786_._4_._peg_._3070

19. ATP:uridine 5'-phosphotransferase (rxn00709_c), EC 2.7.1.48
   ATP + Uridine ⇌ ADP + H+ + UMP  (cytosol)
   Genes: 1423786_._4_._peg_._1183

20. ITP:uridine 5'-phosphotransferase (rxn00715_c), EC 2.7.1.48
   ITP + Uridine ⇌ H+ + IDP + UMP  (cytosol)
   Genes: 1423786_._4_._peg_._1183

21. ITP:cytidine 5'-phosphotransferase (rxn00707_c), EC 2.7.1.48
   ITP + Cytidine ⇌ CMP + H+ + IDP  (cytosol)
   Genes: 1423786_._4_._peg_._1360

22. dCMP aminohydrolase (rxn01217_c), EC 3.5.4.12
   H2O + H+ + dCMP → NH3 + dUMP  (cytosol)
   Genes: 1423786_._4_._peg_._448

23. (S)-Dihydroorotate amidohydrolase (rxn01465_c), EC 3.5.2.3
   H2O + S-Dihydroorotate ⇌ H+ + N-Carbamoyl-L-aspartate  (cytosol)
   Genes: 1423786_._4_._peg_._2436

24. GTP:cytidine 5'-phosphotransferase (rxn00369_c), EC 2.7.1.-, 2.7.1.48
   GTP + Cytidine ⇌ GDP + CMP + H+  (cytosol)
   Genes: 1423786_._4_._peg_._1183

25. 2',3'-Cyclic CMP 3'-nucleotidohydrolase (rxn02762_c), EC 3.1.4.16
   H2O + 2',3'-Cyclic CMP → H+ + 3'-CMP  (cytosol)
   Genes: 1423786_._4_._peg_._1095

26. 2',3'-Cyclic UMP 3'-nucleotidohydrolase (rxn02522_c), EC 3.1.4.16
   H2O + 2',3'-Cyclic UMP → H+ + 3'-UMP  (cytosol)
   Genes: 1423786_._4_._peg_._1095

27. UTP:L-glutamine amido-ligase (ADP-forming) (rxn00412_c), EC 6.3.4.2
   H2O + ATP + L-Glutamine + UTP → ADP + Phosphate + L-Glutamate + CTP + 2 H+  (cytosol)
   Genes: 1423786_._4_._peg_._2914 or 1423786_._4_._peg_._435

28. UTP:ammonia ligase(ADP-forming) (rxn00410_c), EC 6.3.4.2
   ATP + NH3 + UTP ⇌ ADP + Phosphate + CTP + 2 H+  (cytosol)
   Genes: 1423786_._4_._peg_._2914 or 1423786_._4_._peg_._435

29. 5-Methylcytosine aminohydrolase (rxn01025_c), EC 3.5.4.1
   H2O + H+ + 5-Methylcytosine → NH3 + Thymine  (cytosol)
   Genes: 1423786_._4_._peg_._580

30. hydrogen-carbonate:L-glutamine amido-ligase (ADP-forming, carbamate-phosphorylating) (rxn00414_c), EC 6.3.5.5
   H2O + 2 ATP + L-Glutamine + H2CO3 → 2 ADP + Phosphate + L-Glutamate + 2 H+ + Carbamoylphosphate  (cytosol)
   Genes: (1423786_._4_._peg_._2359 or 1423786_._4_._peg_._2438) and (1423786_._4_._peg_._2360 or 1423786_._4_._peg_._2439)

31. Carbamoyl-phosphate:L-aspartate carbamoyltransferase (rxn01018_c), EC 2.1.3.2
   L-Aspartate + Carbamoylphosphate → Phosphate + H+ + N-Carbamoyl-L-aspartate  (cytosol)
   Genes: 1423786_._4_._peg_._2437

32. ATP:cytidine 5'-phosphotransferase (rxn00365_c), EC 2.7.1.-, 2.7.1.213, 2.7.1.48
   ATP + Cytidine ⇌ ADP + CMP + H+  (cytosol)
   Genes: 1423786_._4_._peg_._1183

33. UTP:cytidine 5'-phosphotransferase (rxn00368_c), EC 2.7.1.48
   UTP + Cytidine ⇌ UDP + CMP + H+  (cytosol)
   Genes: 1423786_._4_._peg_._1183

34. Deoxycytidine aminohydrolase (rxn01800_c), EC 3.5.4.14, 3.5.4.5
   H2O + H+ + Deoxycytidine → NH3 + Deoxyuridine  (cytosol)
   Genes: 1423786_._4_._peg_._3078

35. (S)-dihydroorotate:fumarate oxidoreductase (rxn01360_c), EC 1.3.3.1, 1.3.98.1
   O2 + S-Dihydroorotate → H2O2 + Orotate  (cytosol)
   Genes: 1423786_._4_._peg_._262

36. Orotidine-5'-phosphate:diphosphate phospho-alpha-D-ribosyl-transferase (rxn01362_c), EC 2.4.2.10
   PRPP + Orotate → PPi + H+ + Orotidylic acid  (cytosol)
   Genes: 1423786_._4_._peg_._261 or 1423786_._4_._peg_._240

37. orotidine-5'-phosphate carboxy-lyase (UMP-forming) (rxn00710_c), EC 4.1.1.23
   H+ + Orotidylic acid → CO2 + UMP  (cytosol)
   Genes: 1423786_._4_._peg_._260

38. Cytidine aminohydrolase (rxn01368_c), EC 3.5.4.5
   H2O + H+ + Cytidine → NH3 + Uridine  (cytosol)
   Genes: 1423786_._4_._peg_._3078

Genes: 1423786_._4_._peg_._1360, 1423786_._4_._peg_._2422, 1423786_._4_._peg_._260, 1423786_._4_._peg_._580, 1423786_._4_._peg_._448, 1423786_._4_._peg_._261, 1423786_._4_._peg_._240, 1423786_._4_._peg_._2436, 1423786_._4_._peg_._1183, 1423786_._4_._peg_._1095, 1423786_._4_._peg_._1669, 1423786_._4_._peg_._2134, 1423786_._4_._peg_._2357, 1423786_._4_._peg_._705, 1423786_._4_._peg_._1594, 1423786_._4_._peg_._1664, 1423786_._4_._peg_._2358, 1423786_._4_._peg_._2914, 1423786_._4_._peg_._435, 1423786_._4_._peg_._2437, 1423786_._4_._peg_._2359, 1423786_._4_._peg_._2438, 1423786_._4_._peg_._2360, 1423786_._4_._peg_._2439, 1423786_._4_._peg_._3070, 1423786_._4_._peg_._3078, 1423786_._4_._peg_._262, 1423786_._4_._peg_._2059, 1423786_._4_._peg_._2060, 1423786_._4_._peg_._2648, 1423786_._4_._peg_._78, 1423786_._4_._peg_._2204, 1423786_._4_._peg_._368, 1423786_._4_._peg_._2068, 1423786_._4_._peg_._1103, 1423786_._4_._peg_._1260, 1423786_._4_._peg_._2855, 1423786_._4_._peg_._1350